One subsystem of iRhto1108C (ranaabarghout/kinGEMs), a genome-scale metabolic model of an organism or community that the file does not name: 5 reactions and 6 genes.
The model file names no subsystems; reactions are grouped by the subsystem or pathway that their identifiers have in BiGG, VMH, KEGG or MetaCyc, so a group may be only a fragment of its pathway.

reaction | equation | compartment | EC | gene rule | PMID
asparagine synthase (glutamine-hydrolysing) | L-aspartate + ATP + L-glutamine + H2O -> AMP + L-asparagine + L-glutamate + H+ + diphosphate | cytoplasm | 6.3.5.4 | ASN2 | -
aspartate transaminase | 2-oxoglutarate + L-aspartate <-> L-glutamate + oxaloacetate | cytoplasm | 2.6.1.1 | AAT2 | -
aspartate transaminase | 2-oxoglutarate + L-aspartate <-> L-glutamate + oxaloacetate | peroxisome | 2.6.1.1 | AAT1 or rt5562 | -
L-alanine transaminase | 2-oxoglutarate + L-alanine <-> L-glutamate + pyruvate | mitochondrion | 2.6.1.2 | ALT1,ALT2 | -
L-asparaginase | L-asparagine + H2O -> L-aspartate + ammonium | extracellular | 3.5.1.1 | ASP3-4,ASP3-1 or ASP3-4,ASP3-1 | -

Subsystem: Alanine and Aspartate Metabolism